# Terpenoid backbone biosynthesis - Salmonella enterica subsp. enterica serovar Typhimurium U288
KEGG pathway setu00900
Organism: Salmonella enterica subsp. enterica serovar Typhimurium U288 (Prokaryotes > Bacteria > Enterobacteria > Salmonella)
Projected from a reference pathway through KEGG orthologs, so not all of it need apply to this organism.
Only part of this genome's gene assignments is listed here.
Class: Metabolism > Metabolism of terpenoids and polyketides

Terpenoids, also known as isoprenoids, are a large class of natural products consisting of isoprene (C5) units. There are two biosynthetic pathways, the mevalonate pathway and the non-mevalonate pathway or the MEP/DOXP pathway, for the terpenoid building blocks: isopentenyl diphosphate (IPP) and dimethylallyl diphosphate (DMAPP). The action of prenyltransferases then generates higher-order building blocks: geranyl diphosphate (GPP), farsenyl diphosphate (FPP), and geranylgeranyl diphosphate (GGPP), which are the precursors of monoterpenoids (C10), sesquiterpenoids (C15), and diterpenoids (C20), respectively. Condensation of these building blocks gives rise to the precursors of sterols (C30) and carotenoids (C40). The MEP/DOXP pathway is absent in higher animals and fungi, but in green plants the MEP/DOXP and mevalonate pathways co-exist in separate cellular compartments. The MEP/DOXP pathway, operating in the plastids, is responsible for the formation of essential oil monoterpenes and linalyl acetate, some sesquiterpenes, diterpenes, and carotenoids and phytol. The mevalonate pathway, operating in the cytosol, gives rise to triterpenes, sterols, and most sesquiterpenes.

C5 isoprenoid biosynthesis, non-mevalonate pathway (module M00096, complete in this genome):
(1) D-Glyceraldehyde 3-phosphate + Pyruvate <=> 1-Deoxy-D-xylulose 5-phosphate. Pyruvate + D-Glyceraldehyde 3-phosphate <=> 1-Deoxy-D-xylulose 5-phosphate + CO2 (R05636, EC 2.2.1.7). Catalysed by 1-deoxy-D-xylulose-5-phosphate synthase: STU288_12270.
(2) 1-Deoxy-D-xylulose 5-phosphate => 2-C-Methyl-D-erythritol 4-phosphate. 2-C-Methyl-D-erythritol 4-phosphate + NADP+ <=> 1-Deoxy-D-xylulose 5-phosphate + NADPH + H+ (R05688, EC 1.1.1.267). Catalysed by 1-deoxy-D-xylulose-5-phosphate reductoisomerase: STU288_01110.
(3) 2-C-Methyl-D-erythritol 4-phosphate => 4-(Cytidine 5'-diphospho)-2-C-methyl-D-erythritol. 2-C-Methyl-D-erythritol 4-phosphate + CTP <=> 4-(Cytidine 5'-diphospho)-2-C-methyl-D-erythritol + Diphosphate (R05633, EC 2.7.7.60). Catalysed by 2-C-methyl-D-erythritol 4-phosphate cytidylyltransferase: ispD (STU288_14805).
(4) 4-(Cytidine 5'-diphospho)-2-C-methyl-D-erythritol => 2-Phospho-4-(cytidine 5'-diphospho)-2-C-methyl-D-erythritol. 4-(Cytidine 5'-diphospho)-2-C-methyl-D-erythritol + ATP <=> 2-Phospho-4-(cytidine 5'-diphospho)-2-C-methyl-D-erythritol + ADP (R05634, EC 2.7.1.148). Catalysed by 4-diphosphocytidyl-2-C-methyl-D-erythritol kinase: ipk (STU288_05260).
(5) 2-Phospho-4-(cytidine 5'-diphospho)-2-C-methyl-D-erythritol => 2-C-Methyl-D-erythritol 2,4-cyclodiphosphate. 2-Phospho-4-(cytidine 5'-diphospho)-2-C-methyl-D-erythritol <=> 2-C-Methyl-D-erythritol 2,4-cyclodiphosphate + CMP (R05637, EC 4.6.1.12). Catalysed by 2-C-methyl-D-erythritol 2,4-cyclodiphosphate synthase: ispF (STU288_14800).
(6) 2-C-Methyl-D-erythritol 2,4-cyclodiphosphate => 1-Hydroxy-2-methyl-2-butenyl 4-diphosphate. 2-C-Methyl-D-erythritol 2,4-cyclodiphosphate + 2 Reduced ferredoxin <=> 1-Hydroxy-2-methyl-2-butenyl 4-diphosphate + H2O + 2 Oxidized ferredoxin (R08689, EC 1.17.7.1). Catalysed by (E)-4-hydroxy-3-methylbut-2-enyl-diphosphate synthase: ispG (STU288_08970). Alternatively: 1-Hydroxy-2-methyl-2-butenyl 4-diphosphate + H2O + Oxidized flavodoxin <=> 2-C-Methyl-D-erythritol 2,4-cyclodiphosphate + Reduced flavodoxin (R10859, EC 1.17.7.3). Catalysed by (E)-4-hydroxy-3-methylbut-2-enyl-diphosphate synthase: ispG.
(7) 1-Hydroxy-2-methyl-2-butenyl 4-diphosphate => Isopentenyl diphosphate. 1-Hydroxy-2-methyl-2-butenyl 4-diphosphate + 2 Reduced ferredoxin + 2 H+ <=> Isopentenyl diphosphate + 2 Oxidized ferredoxin + H2O (R05884, EC 1.17.7.4). Catalysed by 4-hydroxy-3-methylbut-2-en-1-yl diphosphate reductase: ispH (STU288_00245).
(8) Isopentenyl diphosphate <=> Dimethylallyl diphosphate (R01123, EC 5.3.3.2). Catalysed by isopentenyl-diphosphate Delta-isomerase: STU288_15370.

C10-C20 isoprenoid biosynthesis, bacteria (module M00364, complete in this genome):
(1) Dimethylallyl diphosphate + Isopentenyl diphosphate => Geranyl diphosphate. Dimethylallyl diphosphate + Isopentenyl diphosphate <=> Diphosphate + Geranyl diphosphate (R01658, EC 2.5.1.1). Catalysed by farnesyl diphosphate synthase: STU288_12265.
(2) Geranyl diphosphate + Isopentenyl diphosphate => trans,trans-Farnesyl diphosphate. Geranyl diphosphate + Isopentenyl diphosphate <=> Diphosphate + trans,trans-Farnesyl diphosphate (R02003, EC 2.5.1.10). Catalysed by farnesyl diphosphate synthase: STU288_12265.
(3) trans,trans-Farnesyl diphosphate + Isopentenyl diphosphate => Geranylgeranyl diphosphate. Reaction R02061.

Further reactions:
Acetyl-CoA <=> Acetoacetyl-CoA. 2 Acetyl-CoA <=> CoA + Acetoacetyl-CoA (R00238, EC 2.3.1.9). Catalysed by acetyl-CoA C-acetyltransferase: STU288_15260.
trans-Anhydromevalonate 5-phosphate => Isopentenyl phosphate. trans-Anhydromevalonate 5-phosphate <=> Isopentenyl phosphate + CO2 (R12895, EC 4.1.1.126). Catalysed by flavin prenyltransferase: STU288_08165, STU288_14760.
1-Hydroxy-2-methyl-2-butenyl 4-diphosphate => Dimethylallyl diphosphate. Dimethylallyl diphosphate + 2 Oxidized ferredoxin + H2O <=> 1-Hydroxy-2-methyl-2-butenyl 4-diphosphate + 2 Reduced ferredoxin + 2 H+ (R08210, EC 1.17.7.4). Catalysed by 4-hydroxy-3-methylbut-2-en-1-yl diphosphate reductase: ispH.
trans,trans-Farnesyl diphosphate => di-trans,poly-cis-Undecaprenyl diphosphate. trans,trans-Farnesyl diphosphate + 8 Isopentenyl diphosphate <=> di-trans,poly-cis-Undecaprenyl diphosphate + 8 Diphosphate (R06447, EC 2.5.1.31). Catalysed by undecaprenyl diphosphate synthase: STU288_01115.
trans,trans-Farnesyl diphosphate => all-trans-Octaprenyl diphosphate. trans,trans-Farnesyl diphosphate + 5 Isopentenyl diphosphate <=> all-trans-Octaprenyl diphosphate + 5 Diphosphate (R09248, EC 2.5.1.90). Catalysed by octaprenyl-diphosphate synthase: STU288_16735.

Modules complete in this genome:
C10-C20 isoprenoid biosynthesis, bacteria (M00364)
C5 isoprenoid biosynthesis, non-mevalonate pathway (M00096)
